Lysine biosynthesis in an organism or community that the file does not name
Subsystem of matlab (LabFisUFV/lista-GEM), a genome-scale metabolic model of an organism or community that the file does not name. It holds 16 reactions and 19 genes.
The model file names no subsystems; reactions are grouped by the subsystem or pathway that their identifiers have in BiGG, VMH, KEGG or MetaCyc, so a group may be only a fragment of its pathway.

- ATP + L-aspartate → 4-phospho-L-aspartate + ADP in the cytoplasm. aspartate kinase (EC 2.7.2.4), encoded by ODQ76338.1. Included by getModelFromHomology
- 4-phospho-L-aspartate + H+ + NADPH → L-aspartate 4-semialdehyde + NADP(+) + phosphate in the cytoplasm. aspartate-semialdehyde dehydrogenase (EC 1.2.1.11), encoded by ODQ72485.1. Included by getModelFromHomology
- H+ + L-aspartate 4-semialdehyde + NADH → L-homoserine + NAD in the cytoplasm. homoserine dehydrogenase (NADH) (EC 1.1.1.3), encoded by ODQ73084.1. Included by getModelFromHomology
- H+ + L-aspartate 4-semialdehyde + NADPH → L-homoserine + NADP(+) in the cytoplasm. homoserine dehydrogenase (NADP) (EC 1.1.1.3), encoded by ODQ73084.1. Included by getModelFromHomology
- 2-oxoglutarate + acetyl-CoA + H2O → coenzyme A + H+ + homocitrate in the nucleus. homocitrate synthase (EC 2.3.3.14), encoded by ODQ74531.1. Included by getModelFromHomology
- 2-oxoglutarate + acetyl-CoA + H2O → coenzyme A + H+ + homocitrate in the mitochondrion. homocitrate synthase (EC 2.3.3.14), encoded by ODQ74531.1. Included by getModelFromHomology
- homocitrate ⇌ but-1-ene-1,2,4-tricarboxylic acid + H2O in the mitochondrion. 2-methylcitrate dehydratase (EC 4.2.1.36), encoded by ODQ72629.1. Included by getModelFromHomology
- but-1-ene-1,2,4-tricarboxylic acid + H2O ⇌ homoisocitrate in the mitochondrion. homoacontinate hydratase (EC 4.2.1.36), encoded by ODQ71902.1 or ODQ72528.1 or ODQ72629.1 or ODQ71902.1 or ODQ72528.1. Included by getModelFromHomology
- homoisocitrate + NAD → 2-oxoadipic acid + carbon dioxide + H+ + NADH in the mitochondrion. homoisocitrate dehydrogenase (EC 1.1.1.87), encoded by ODQ68909.1 or ODQ71761.1 or ODQ71778.1. Included by getModelFromHomology
- 2-oxoadipic acid + L-glutamate ⇌ 2-oxoglutarate + L-2-aminoadipate in the cytoplasm. 2-aminoadipate transaminase (EC 2.6.1.39, 2.6.1.57, 2.6.1.7), encoded by ODQ72953.1. Included by getModelFromHomology
- 2-oxoglutarate + L-phenylalanine ⇌ keto-phenylpyruvate + L-glutamate in the cytoplasm. phenylalanine transaminase (EC 2.6.1.39, 2.6.1.57), encoded by ODQ70471.1 or ODQ70511.1. Included by getModelFromHomology
- H+ + L-allysine + L-glutamate + NADPH → H2O + L-saccharopine + NADP(+) in the cytoplasm. saccharopine dehydrogenase (NADP, L-glutamate forming) (EC 1.5.1.10), encoded by ODQ73895.1 or ODQ74455.1 or ODQ76371.1. Included by getModelFromHomology
- H2O + L-saccharopine + NAD → 2-oxoglutarate + H+ + L-lysine + NADH in the cytoplasm. saccharopine dehydrogenase (NAD, L-lysine forming) (EC 1.5.1.7), encoded by ODQ71335.1. Included by getModelFromHomology
- 2-oxoglutarate + L-tryptophan → indole-3-pyruvate + L-glutamate in the cytoplasm. tryptophan transaminase (EC 2.6.1.39, 2.6.1.57), encoded by ODQ70471.1 or ODQ70511.1. Included by getModelFromHomology
- 3-(4-hydroxyphenyl)pyruvate + L-glutamate ⇌ 2-oxoglutarate + L-tyrosine in the cytoplasm. tyrosine transaminase (EC 2.6.1.39, 2.6.1.57), encoded by ODQ70471.1 or ODQ70511.1. Included by getModelFromHomology
- ATP + H+ + L-2-aminoadipate + NADPH → AMP + diphosphate + L-allysine + NADP(+) in the cytoplasm. L-aminoadipate-semialdehyde dehydrogenase (NADPH) (EC 1.2.1.31, 1.2.1.95, 2.7.8.7), encoded by RHTO_01494 and RHTO_06911. Identified by MENECO to produce biomass components